Lactobacillus rhamnosus strain 186_LRHA (Tjmoutinho/Lactobacillus): Lysine biosynthesis
Organism: Lacticaseibacillus rhamnosus
8 reactions and 6 genes.
The model file names no subsystems; reactions are grouped by the subsystem or pathway that their identifiers have in BiGG, VMH, KEGG or MetaCyc, so a group may be only a fragment of its pathway.

1. Acetyl-L,L-diaminopimelate aminotransferase (rxn03086_c), EC 2.6.1.-
   2-Oxoglutarate + N-acetyl-LL-2,6-diaminopimelate <=> L-Glutamate + L-2-Acetamido-6-oxopimelate  (cytosol)
   Genes: 47715__SBML_DOTeSBML_DOT__peg_._2712 or 47715__SBML_DOTeSBML_DOT__peg_._844

2. Acetyl-CoA:L-2,3,4,5-tetrahydrodipicolinate N2-acetyltransferase (rxn03030_c), EC 2.3.1.89
   H2O + Acetyl-CoA + tetrahydrodipicolinate <=> CoA + L-2-Acetamido-6-oxopimelate  (cytosol)
   Genes: 47715__SBML_DOTeSBML_DOT__peg_._2075

3. N6-Acetyl-LL-2,6-diaminoheptanedioate amidohydrolase (rxn01972_c), EC 3.5.1.47
   H2O + N-acetyl-LL-2,6-diaminopimelate <=> Acetate + LL-2,6-Diaminopimelate  (cytosol)
   Genes: 47715__SBML_DOTeSBML_DOT__peg_._2076

4. LL-2,6-Diaminoheptanedioate 2-epimerase (rxn01974_c), EC 5.1.1.7
   LL-2,6-Diaminopimelate <=> meso-2,6-Diaminopimelate  (cytosol)
   Genes: 47715__SBML_DOTeSBML_DOT__peg_._2072

5. meso-2,6-diaminoheptanedioate carboxy-lyase (L-lysine-forming) (rxn00313_c), EC 4.1.1.20
   H+ + meso-2,6-Diaminopimelate <=> CO2 + L-Lysine  (cytosol)
   Genes: 47715__SBML_DOTeSBML_DOT__peg_._2074

6. UDP-N-acetylmuramoyl-L-alanyl-D-glutamate:(L)-meso-2,6-diaminoheptanedioate gamma-ligase (ADP-forming) (rxn02011_c), EC 6.3.2.13
   ATP + meso-2,6-Diaminopimelate + UDP-N-acetylmuramoyl-L-alanyl-D-glutamate => ADP + Phosphate + H+ + UDP-N-acetylmuramoyl-L-alanyl-D-gamma-glutamyl-meso-2-6-diaminopimelate  (cytosol)

7. UDP-N-acetylmuramoyl-L-alanyl-D-glutamyl-meso-2,6-diaminoheptanedioate:D-alanyl-D-alanine ligase(ADP-forming) (rxn03164_c), EC 6.3.2.10, 6.3.2.15
   ATP + Ala-Ala + UDP-N-acetylmuramoyl-L-alanyl-D-gamma-glutamyl-meso-2-6-diaminopimelate => ADP + Phosphate + H+ + UDP-N-acetylmuramoyl-L-alanyl-D-glutamyl-6-carboxy-L-lysyl-D-alanyl- D-alanine  (cytosol)

8. rxn03012 (rxn03012_c), EC 3.5.99.-
   L-2-Amino-6-oxopimelate => H2O + H+ + tetrahydrodipicolinate  (cytosol)